Biosynthesis of amino acids - Hymenobacter sedentarius
KEGG pathway hyg01230
Organism: Hymenobacter sedentarius (Prokaryotes > Bacteria > Bacteroidota > Hymenobacter)
Derived from the reference map by orthology, which does not show that the pathway is active here.
Class: Pathway map

This map presents a modular architecture of the biosynthesis pathways of twenty amino acids, which may be viewed as consisting of the core part and its extensions. The core part is the KEGG module for conversion of three-carbon compounds from glyceraldehyde-3P to pyruvate, together with the pathways around serine and glycine. This KEGG module is the most conserved one in the KEGG MODULE database and is found in almost all the completely sequenced genomes. The extensions are the pathways containing the reaction modules RM001, RM033, RM032, and RM002 for biosynthesis of branched-chain amino acids (left) and basic amino acids (bottom), and the pathways for biosynthesis of histidine and aromatic amino acids (top right). It is interesting to note that the so-called essential amino acids that cannot be synthesized in human and other organisms generally appear in these extensions. Furthermore, the bottom extension of basic amino acids appears to be most divergent containing multiple pathways for lysine biosynthesis and multiple gene sets for arginine biosynthesis.

## Valine/isoleucine biosynthesis, pyruvate => valine / 2-oxobutanoate => isoleucine (module M00019, complete in this genome)
Step 1: Pyruvate => (S)-2-Acetolactate. (S)-2-Acetolactate + CO2 <=> 2 Pyruvate (R00226, EC 2.2.1.6). Catalysed by acetolactate synthase I/II/III large subunit: AUC43_10120; acetolactate synthase I/III small subunit: AUC43_10125.
Step 2: (S)-2-Acetolactate <=> 3-Hydroxy-3-methyl-2-oxobutanoic acid (R05071, EC 1.1.1.86). Catalysed by ketol-acid reductoisomerase: AUC43_10130.
Step 3: 3-Hydroxy-3-methyl-2-oxobutanoic acid => (R)-2,3-Dihydroxy-3-methylbutanoate. (R)-2,3-Dihydroxy-3-methylbutanoate + NADP+ <=> 3-Hydroxy-3-methyl-2-oxobutanoic acid + NADPH + H+ (R04440, EC 1.1.1.86). Catalysed by ketol-acid reductoisomerase: AUC43_10130.
  Alternative to steps 2-3: (S)-2-Acetolactate => (R)-2,3-Dihydroxy-3-methylbutanoate. (R)-2,3-Dihydroxy-3-methylbutanoate + NADP+ <=> (S)-2-Acetolactate + NADPH + H+ (R04439, EC 1.1.1.86). Catalysed by ketol-acid reductoisomerase: AUC43_10130.
Step 4: (R)-2,3-Dihydroxy-3-methylbutanoate => 3-Methyl-2-oxobutanoic acid. (R)-2,3-Dihydroxy-3-methylbutanoate <=> 3-Methyl-2-oxobutanoic acid + H2O (R04441, EC 4.2.1.9). Catalysed by dihydroxy-acid dehydratase: AUC43_10115.
Step 5: 3-Methyl-2-oxobutanoic acid <=> L-Valine. L-Valine + 2-Oxoglutarate <=> 3-Methyl-2-oxobutanoic acid + L-Glutamate (R01214, EC 2.6.1.42). Catalysed by branched-chain amino acid aminotransferase: AUC43_10110, AUC43_10375, AUC43_17525.
Step 6: New starting compound: 2-Oxobutanoate => (S)-2-Aceto-2-hydroxybutanoate. Pyruvate + 2-Oxobutanoate <=> (S)-2-Aceto-2-hydroxybutanoate + CO2 (R08648, EC 2.2.1.6). Catalysed by acetolactate synthase I/II/III large subunit: AUC43_10120; acetolactate synthase I/III small subunit: AUC43_10125.
Step 7: (S)-2-Aceto-2-hydroxybutanoate <=> (R)-3-Hydroxy-3-methyl-2-oxopentanoate (R05069, EC 1.1.1.86). Catalysed by ketol-acid reductoisomerase: AUC43_10130.
Step 8: (R)-3-Hydroxy-3-methyl-2-oxopentanoate => (R)-2,3-Dihydroxy-3-methylpentanoate. (R)-2,3-Dihydroxy-3-methylpentanoate + NADP+ <=> (R)-3-Hydroxy-3-methyl-2-oxopentanoate + NADPH + H+ (R05068, EC 1.1.1.86). Catalysed by ketol-acid reductoisomerase: AUC43_10130.
Step 9: (R)-2,3-Dihydroxy-3-methylpentanoate => (S)-3-Methyl-2-oxopentanoic acid. (R)-2,3-Dihydroxy-3-methylpentanoate <=> (S)-3-Methyl-2-oxopentanoic acid + H2O (R05070, EC 4.2.1.9). Catalysed by dihydroxy-acid dehydratase: AUC43_10115.
Step 10: (S)-3-Methyl-2-oxopentanoic acid <=> L-Isoleucine. L-Isoleucine + 2-Oxoglutarate <=> (S)-3-Methyl-2-oxopentanoic acid + L-Glutamate (R02199, EC 2.6.1.42). Catalysed by branched-chain amino acid aminotransferase: AUC43_10110, AUC43_10375, AUC43_17525.

## Lysine biosynthesis, DAP aminotransferase pathway, aspartate => lysine (module M00527, complete in this genome)
Step 1: L-Aspartate => 4-Phospho-L-aspartate. ATP + L-Aspartate <=> ADP + 4-Phospho-L-aspartate (R00480, EC 2.7.2.4). Catalysed by aspartate kinase: AUC43_13260, AUC43_16730; bifunctional aspartokinase / homoserine dehydrogenase 1: AUC43_03425.
Step 2: 4-Phospho-L-aspartate => L-Aspartate 4-semialdehyde. L-Aspartate 4-semialdehyde + Orthophosphate + NADP+ <=> 4-Phospho-L-aspartate + NADPH + H+ (R02291, EC 1.2.1.11). Catalysed by aspartate-semialdehyde dehydrogenase: AUC43_05595.
Step 3: L-Aspartate 4-semialdehyde => (2S,4S)-4-Hydroxy-2,3,4,5-tetrahydrodipicolinate. L-Aspartate 4-semialdehyde + Pyruvate <=> (2S,4S)-4-Hydroxy-2,3,4,5-tetrahydrodipicolinate + H2O (R10147, EC 4.3.3.7). Catalysed by 4-hydroxy-tetrahydrodipicolinate synthase: AUC43_13795.
Step 4: (2S,4S)-4-Hydroxy-2,3,4,5-tetrahydrodipicolinate => 2,3,4,5-Tetrahydrodipicolinate. 2,3,4,5-Tetrahydrodipicolinate + NAD+ + H2O <=> (2S,4S)-4-Hydroxy-2,3,4,5-tetrahydrodipicolinate + NADH + H+ (R04198, EC 1.17.1.8). Catalysed by 4-hydroxy-tetrahydrodipicolinate reductase: AUC43_10825. Alternatively: 2,3,4,5-Tetrahydrodipicolinate + NADP+ + H2O <=> (2S,4S)-4-Hydroxy-2,3,4,5-tetrahydrodipicolinate + NADPH + H+ (R04199, EC 1.17.1.8). Catalysed by 4-hydroxy-tetrahydrodipicolinate reductase: AUC43_10825.
Step 5: 2,3,4,5-Tetrahydrodipicolinate => LL-2,6-Diaminoheptanedioate. LL-2,6-Diaminoheptanedioate + 2-Oxoglutarate <=> 2,3,4,5-Tetrahydrodipicolinate + L-Glutamate + H2O (R07613, EC 2.6.1.83). Catalysed by LL-diaminopimelate aminotransferase: AUC43_03130.
Step 6: LL-2,6-Diaminoheptanedioate <=> meso-2,6-Diaminoheptanedioate (R02735, EC 5.1.1.7). Catalysed by diaminopimelate epimerase: AUC43_08210.
Step 7: meso-2,6-Diaminoheptanedioate => L-Lysine. meso-2,6-Diaminoheptanedioate <=> L-Lysine + CO2 (R00451, EC 4.1.1.20). Catalysed by diaminopimelate decarboxylase: AUC43_03150.

## Tryptophan biosynthesis, chorismate => tryptophan (module M00023, complete in this genome)
Step 1: Chorismate => Anthranilate. Chorismate + Ammonia <=> Anthranilate + Pyruvate + H2O (R00985, EC 4.1.3.27). Catalysed by anthranilate synthase component I: AUC43_15855; anthranilate synthase component II: AUC43_15850. Alternatively: Chorismate + L-Glutamine <=> Anthranilate + Pyruvate + L-Glutamate (R00986, EC 4.1.3.27). Catalysed by anthranilate synthase component I: AUC43_15855; anthranilate synthase component II: AUC43_15850.
Step 2: Anthranilate => N-(5-Phospho-D-ribosyl)anthranilate. N-(5-Phospho-D-ribosyl)anthranilate + Diphosphate <=> Anthranilate + 5-Phospho-alpha-D-ribose 1-diphosphate (R01073, EC 2.4.2.18). Catalysed by anthranilate phosphoribosyltransferase: AUC43_15845.
Step 3: N-(5-Phospho-D-ribosyl)anthranilate <=> 1-(2-Carboxyphenylamino)-1-deoxy-D-ribulose 5-phosphate (R03509, EC 5.3.1.24). Catalysed by phosphoribosylanthranilate isomerase: AUC43_15835.
Step 4: 1-(2-Carboxyphenylamino)-1-deoxy-D-ribulose 5-phosphate => Indoleglycerol phosphate. 1-(2-Carboxyphenylamino)-1-deoxy-D-ribulose 5-phosphate <=> Indoleglycerol phosphate + CO2 + H2O (R03508, EC 4.1.1.48). Catalysed by indole-3-glycerol phosphate synthase: AUC43_15840.
Step 5: Indoleglycerol phosphate => L-Tryptophan. L-Serine + Indoleglycerol phosphate <=> L-Tryptophan + D-Glyceraldehyde 3-phosphate + H2O (R02722, EC 4.2.1.20). Catalysed by tryptophan synthase alpha chain: AUC43_15825; tryptophan synthase beta chain: AUC43_15830.

## Glycolysis, core module involving three-carbon compounds (module M00002, complete in this genome)
Step 1: Glycerone phosphate <=> D-Glyceraldehyde 3-phosphate. D-Glyceraldehyde 3-phosphate <=> Glycerone phosphate (R01015, EC 5.3.1.1). Catalysed by triosephosphate isomerase (TIM): AUC43_02010.
Step 2: D-Glyceraldehyde 3-phosphate <=> 3-Phospho-D-glyceroyl phosphate. D-Glyceraldehyde 3-phosphate + Orthophosphate + NAD+ <=> 3-Phospho-D-glyceroyl phosphate + NADH + H+ (R01061, EC 1.2.1.12). Catalysed by glyceraldehyde 3-phosphate dehydrogenase (phosphorylating): AUC43_18285.
Step 3: 3-Phospho-D-glyceroyl phosphate <=> 3-Phospho-D-glycerate. ATP + 3-Phospho-D-glycerate <=> ADP + 3-Phospho-D-glyceroyl phosphate (R01512, EC 2.7.2.3). Catalysed by phosphoglycerate kinase: pgk (AUC43_17475).
Step 4: 3-Phospho-D-glycerate <=> 2-Phospho-D-glycerate. 2-Phospho-D-glycerate <=> 3-Phospho-D-glycerate (R01518, EC 5.4.2.11, 5.4.2.12). Catalysed by 2,3-bisphosphoglycerate-dependent phosphoglycerate mutase: AUC43_00480; 2,3-bisphosphoglycerate-independent phosphoglycerate mutase: AUC43_03445.
Step 5: 2-Phospho-D-glycerate <=> Phosphoenolpyruvate. 2-Phospho-D-glycerate <=> Phosphoenolpyruvate + H2O (R00658, EC 4.2.1.11). Catalysed by enolase 1/2/3: eno (AUC43_08110).
Step 6: Phosphoenolpyruvate => Pyruvate. ATP + Pyruvate <=> ADP + Phosphoenolpyruvate (R00200, EC 2.7.1.40). Catalysed by pyruvate kinase: AUC43_00205.

## Threonine biosynthesis, aspartate => homoserine => threonine (module M00018, complete in this genome)
Step 1: L-Aspartate => 4-Phospho-L-aspartate. Reaction R00480 (AUC43_13260, AUC43_16730, AUC43_03425), as in step 1 of module M00527.
Step 2: 4-Phospho-L-aspartate => L-Aspartate 4-semialdehyde. Reaction R02291 (AUC43_05595), as in step 2 of module M00527.
Step 3: L-Aspartate 4-semialdehyde => L-Homoserine. L-Homoserine + NAD+ <=> L-Aspartate 4-semialdehyde + NADH + H+ (R01773, EC 1.1.1.3). Catalysed by bifunctional aspartokinase / homoserine dehydrogenase 1: AUC43_03425. Alternatively: L-Homoserine + NADP+ <=> L-Aspartate 4-semialdehyde + NADPH + H+ (R01775, EC 1.1.1.3). Catalysed by bifunctional aspartokinase / homoserine dehydrogenase 1: AUC43_03425.
Step 4: L-Homoserine => O-Phospho-L-homoserine. ATP + L-Homoserine <=> ADP + O-Phospho-L-homoserine (R01771, EC 2.7.1.39). Catalysed by homoserine kinase: AUC43_03420.
Step 5: O-Phospho-L-homoserine => L-Threonine. O-Phospho-L-homoserine + H2O <=> L-Threonine + Orthophosphate (R01466, EC 4.2.3.1). Catalysed by threonine synthase: AUC43_00400, AUC43_03415.

## Pentose phosphate pathway, non-oxidative phase, fructose-6P => ribose-5P (module M00007, complete in this genome)
Step 1: D-Fructose 6-phosphate + D-Glyceraldehyde 3-phosphate <=> D-Erythrose 4-phosphate + D-Xylulose 5-phosphate (R01067, EC 2.2.1.1). Catalysed by transketolase: AUC43_17165, AUC43_17170, AUC43_18800, AUC43_18815.
Step 2: D-Erythrose 4-phosphate + D-Fructose 6-phosphate <=> Sedoheptulose 7-phosphate + D-Glyceraldehyde 3-phosphate. Sedoheptulose 7-phosphate + D-Glyceraldehyde 3-phosphate <=> D-Erythrose 4-phosphate + D-Fructose 6-phosphate (R08575, EC 2.2.1.2). Catalysed by transaldolase: AUC43_12645; transaldolase / glucose-6-phosphate isomerase: AUC43_05545.
Step 3: Sedoheptulose 7-phosphate + D-Glyceraldehyde 3-phosphate <=> D-Ribose 5-phosphate + D-Xylulose 5-phosphate (R01641, EC 2.2.1.1). Catalysed by transketolase: AUC43_17165, AUC43_17170, AUC43_18800, AUC43_18815.
Step 4: D-Xylulose 5-phosphate <=> D-Ribulose 5-phosphate. D-Ribulose 5-phosphate <=> D-Xylulose 5-phosphate (R01529, EC 5.1.3.1). Catalysed by ribulose-phosphate 3-epimerase: AUC43_14535.
Step 5: D-Ribulose 5-phosphate <=> D-Ribose 5-phosphate. D-Ribose 5-phosphate <=> D-Ribulose 5-phosphate (R01056, EC 5.3.1.6). Catalysed by ribose 5-phosphate isomerase B: AUC43_05105.

## Citrate cycle, first carbon oxidation, oxaloacetate => 2-oxoglutarate (module M00010, complete in this genome)
Step 1: Oxaloacetate + Acetyl-CoA => Citrate. Citrate + CoA <=> Acetyl-CoA + H2O + Oxaloacetate (R00351, EC 2.3.3.1). Catalysed by citrate synthase: gltA (AUC43_13975).
Step 2: Citrate => Isocitrate. Citrate <=> cis-Aconitate + H2O (R01325, EC 4.2.1.3). Catalysed by aconitate hydratase: AUC43_18045. Then: Isocitrate <=> cis-Aconitate + H2O (R01900, EC 4.2.1.3). Catalysed by aconitate hydratase: AUC43_18045. Alternatively: Citrate <=> Isocitrate (R01324, EC 4.2.1.3). Catalysed by aconitate hydratase: AUC43_18045.
Step 3: Isocitrate => 2-Oxoglutarate. Isocitrate + NADP+ <=> Oxalosuccinate + NADPH + H+ (R01899, EC 1.1.1.42). Catalysed by isocitrate dehydrogenase: AUC43_00775, AUC43_08985. Then: Oxalosuccinate <=> 2-Oxoglutarate + CO2 (R00268, EC 1.1.1.42). Catalysed by isocitrate dehydrogenase: AUC43_00775, AUC43_08985. Alternatively: Isocitrate + NADP+ <=> 2-Oxoglutarate + CO2 + NADPH + H+ (R00267, EC 1.1.1.42). Catalysed by isocitrate dehydrogenase: AUC43_00775, AUC43_08985. Alternatively: Isocitrate + NAD+ <=> 2-Oxoglutarate + CO2 + NADH + H+ (R00709, EC 1.1.1.41). Catalysed by isocitrate dehydrogenase (NAD+): AUC43_04180.

## Proline biosynthesis, glutamate => proline (module M00015, complete in this genome)
Step 1: L-Glutamate => L-Glutamyl 5-phosphate. ATP + L-Glutamate <=> ADP + L-Glutamyl 5-phosphate (R00239, EC 2.7.2.11). Catalysed by glutamate 5-kinase: AUC43_02575.
Step 2: L-Glutamyl 5-phosphate => L-Glutamate 5-semialdehyde. L-Glutamate 5-semialdehyde + Orthophosphate + NADP+ <=> L-Glutamyl 5-phosphate + NADPH + H+ (R03313, EC 1.2.1.41). Catalysed by glutamate-5-semialdehyde dehydrogenase: AUC43_02580.
Step 3: L-Glutamate 5-semialdehyde => (S)-1-Pyrroline-5-carboxylate. L-Glutamate 5-semialdehyde <=> (S)-1-Pyrroline-5-carboxylate + H2O (R03314). Non-enzymatic.
Step 4: (S)-1-Pyrroline-5-carboxylate => L-Proline. L-Proline + NADP+ <=> (S)-1-Pyrroline-5-carboxylate + NADPH + H+ (R01251, EC 1.5.1.2). Catalysed by pyrroline-5-carboxylate reductase: AUC43_11210.

## Cysteine biosynthesis, serine => cysteine (module M00021, complete in this genome)
Step 1: L-Serine => O-Acetyl-L-serine. L-Serine + Acetyl-CoA <=> O-Acetyl-L-serine + CoA (R00586, EC 2.3.1.30). Catalysed by serine O-acetyltransferase: AUC43_00020.
Step 2: O-Acetyl-L-serine + Hydrogen sulfide => L-Cysteine. O-Acetyl-L-serine + Hydrogen sulfide <=> L-Cysteine + Acetate (R00897, EC 2.5.1.47). Catalysed by cysteine synthase: AUC43_00015.

## Cysteine biosynthesis, homocysteine + serine => cysteine (module M00338, complete in this genome)
Step 1: L-Serine + L-Homocysteine => L-Cystathionine. L-Serine + L-Homocysteine <=> L-Cystathionine + H2O (R01290, EC 4.2.1.22). Catalysed by cystathionine beta-synthase: AUC43_00755.
Step 2: L-Cystathionine => L-Cysteine. L-Cystathionine + H2O <=> L-Cysteine + Ammonia + 2-Oxobutanoate (R01001, EC 4.4.1.1). Catalysed by cystathionine gamma-lyase: AUC43_09595.

## Lysine biosynthesis, succinyl-DAP pathway, aspartate => lysine (module M00016, partly present)
Step 1: L-Aspartate => 4-Phospho-L-aspartate. Reaction R00480 (AUC43_13260, AUC43_16730, AUC43_03425), as in step 1 of module M00527.
Step 2: 4-Phospho-L-aspartate => L-Aspartate 4-semialdehyde. Reaction R02291 (AUC43_05595), as in step 2 of module M00527.
Step 3: L-Aspartate 4-semialdehyde => (2S,4S)-4-Hydroxy-2,3,4,5-tetrahydrodipicolinate. Reaction R10147 (AUC43_13795), as in step 3 of module M00527.
Step 4: (2S,4S)-4-Hydroxy-2,3,4,5-tetrahydrodipicolinate => 2,3,4,5-Tetrahydrodipicolinate. Reaction R04198 (AUC43_10825), as in step 4 of module M00527. Alternatively: Reaction R04199 (AUC43_10825), as in step 4 of module M00527.
Step 5: 2,3,4,5-Tetrahydrodipicolinate => N-Succinyl-2-L-amino-6-oxoheptanedioate. Succinyl-CoA + 2,3,4,5-Tetrahydrodipicolinate + H2O <=> CoA + N-Succinyl-2-L-amino-6-oxoheptanedioate (R04365, EC 2.3.1.117). Catalysed by 2,3,4,5-tetrahydropyridine-2,6-dicarboxylate N-succinyltransferase: AUC43_14000.
Step 6: N-Succinyl-2-L-amino-6-oxoheptanedioate => N-Succinyl-LL-2,6-diaminoheptanedioate. N-Succinyl-LL-2,6-diaminoheptanedioate + 2-Oxoglutarate <=> N-Succinyl-2-L-amino-6-oxoheptanedioate + L-Glutamate (R04475, EC 2.6.1.17). Catalysed by acetylornithine/N-succinyldiaminopimelate aminotransferase: AUC43_19010.
Step 7: N-Succinyl-LL-2,6-diaminoheptanedioate => LL-2,6-Diaminoheptanedioate. Reaction R02734. No gene is listed for this step.
Step 8: LL-2,6-Diaminoheptanedioate => meso-2,6-Diaminoheptanedioate. Reaction R02735 (AUC43_08210), as in step 6 of module M00527.
Step 9: meso-2,6-Diaminoheptanedioate => L-Lysine. Reaction R00451 (AUC43_03150), as in step 7 of module M00527.

## Histidine biosynthesis, PRPP => histidine (module M00026, partly present)
Step 1: 5-Phospho-alpha-D-ribose 1-diphosphate => 1-(5-Phospho-D-ribosyl)-ATP. 1-(5-Phospho-D-ribosyl)-ATP + Diphosphate <=> ATP + 5-Phospho-alpha-D-ribose 1-diphosphate (R01071, EC 2.4.2.17). Catalysed by ATP phosphoribosyltransferase: AUC43_14525.
Step 2: 1-(5-Phospho-D-ribosyl)-ATP => Phosphoribosyl-AMP. 1-(5-Phospho-D-ribosyl)-ATP + H2O <=> Phosphoribosyl-AMP + Diphosphate (R04035, EC 3.6.1.31). Catalysed by phosphoribosyl-AMP cyclohydrolase / phosphoribosyl-ATP pyrophosphohydrolase: AUC43_14490.
Step 3: Phosphoribosyl-AMP => 5-(5-Phospho-D-ribosylaminoformimino)-1-(5-phosphoribosyl)-imidazole-4-carboxamide. Phosphoribosyl-AMP + H2O <=> 5-(5-Phospho-D-ribosylaminoformimino)-1-(5-phosphoribosyl)-imidazole-4-carboxamide (R04037, EC 3.5.4.19). Catalysed by phosphoribosyl-AMP cyclohydrolase / phosphoribosyl-ATP pyrophosphohydrolase: AUC43_14490.
Step 4: 5-(5-Phospho-D-ribosylaminoformimino)-1-(5-phosphoribosyl)-imidazole-4-carboxamide <=> N-(5'-Phospho-D-1'-ribulosylformimino)-5-amino-1-(5''-phospho-D-ribosyl)-4-imidazolecarboxamide (R04640, EC 5.3.1.16). Catalysed by phosphoribosylformimino-5-aminoimidazole carboxamide ribotide isomerase: AUC43_14500.
Step 5: N-(5'-Phospho-D-1'-ribulosylformimino)-5-amino-1-(5''-phospho-D-ribosyl)-4-imidazolecarboxamide => D-erythro-1-(Imidazol-4-yl)glycerol 3-phosphate. N-(5'-Phospho-D-1'-ribulosylformimino)-5-amino-1-(5''-phospho-D-ribosyl)-4-imidazolecarboxamide + L-Glutamine <=> D-erythro-1-(Imidazol-4-yl)glycerol 3-phosphate + 1-(5'-Phosphoribosyl)-5-amino-4-imidazolecarboxamide + L-Glutamate (R04558, EC 4.3.2.10). Catalysed by imidazole glycerol-phosphate synthase subunit HisF: AUC43_14495; imidazole glycerol-phosphate synthase subunit HisH: hisH (AUC43_14505).
Step 6: D-erythro-1-(Imidazol-4-yl)glycerol 3-phosphate => 3-(Imidazol-4-yl)-2-oxopropyl phosphate. D-erythro-1-(Imidazol-4-yl)glycerol 3-phosphate <=> 3-(Imidazol-4-yl)-2-oxopropyl phosphate + H2O (R03457, EC 4.2.1.19). Catalysed by imidazoleglycerol-phosphate dehydratase / histidinol-phosphatase: AUC43_14510.
Step 7: 3-(Imidazol-4-yl)-2-oxopropyl phosphate => L-Histidinol phosphate. L-Histidinol phosphate + 2-Oxoglutarate <=> 3-(Imidazol-4-yl)-2-oxopropyl phosphate + L-Glutamate (R03243, EC 2.6.1.9). Catalysed by histidinol-phosphate aminotransferase: AUC43_14515.
Step 8: L-Histidinol phosphate => L-Histidinol. L-Histidinol phosphate + H2O <=> L-Histidinol + Orthophosphate (R03013, EC 3.1.3.15). Catalysed by imidazoleglycerol-phosphate dehydratase / histidinol-phosphatase: AUC43_14510.
Step 9: L-Histidinol => L-Histidinal. Reaction R03012. No gene is listed for this step.
Step 10: L-Histidinal => L-Histidine. Reaction R01163. No gene is listed for this step.

## Methionine biosynthesis, aspartate => homoserine => methionine (module M00017, partly present)
Step 1: L-Aspartate => 4-Phospho-L-aspartate. Reaction R00480 (AUC43_13260, AUC43_16730, AUC43_03425), as in step 1 of module M00527.
Step 2: 4-Phospho-L-aspartate => L-Aspartate 4-semialdehyde. Reaction R02291 (AUC43_05595), as in step 2 of module M00527.
Step 3: L-Aspartate 4-semialdehyde => L-Homoserine. Reaction R01773 (AUC43_03425), as in step 3 of module M00018. Alternatively: Reaction R01775 (AUC43_03425), as in step 3 of module M00018.
Step 4: L-Homoserine => O-Succinyl-L-homoserine. Succinyl-CoA + L-Homoserine <=> CoA + O-Succinyl-L-homoserine (R01777, EC 2.3.1.46). Catalysed by homoserine O-acetyltransferase/O-succinyltransferase: AUC43_05415, AUC43_05460, AUC43_08325.
Step 5: O-Succinyl-L-homoserine => L-Cystathionine. Reaction R03260. No gene is listed for this step.
Step 6: From the product of step 3: L-Homoserine => O-Phospho-L-homoserine. Reaction R01771 (AUC43_03420), as in step 4 of module M00018.
Step 7: O-Phospho-L-homoserine => L-Cystathionine. Reaction R13363. No gene is listed for this step.
Step 8: L-Cystathionine => L-Homocysteine. Reaction R01286. No gene is listed for this step.
Step 9: L-Homocysteine => L-Methionine. 5-Methyltetrahydrofolate + L-Homocysteine <=> Tetrahydrofolate + L-Methionine (R00946, EC 2.1.1.13). Catalysed by 5-methyltetrahydrofolate--homocysteine methyltransferase: AUC43_06855.

## Shikimate pathway, phosphoenolpyruvate + erythrose-4P => chorismate (module M00022, partly present)
Step 1: Phosphoenolpyruvate + D-Erythrose 4-phosphate => 2-Dehydro-3-deoxy-D-arabino-heptonate 7-phosphate. Phosphoenolpyruvate + D-Erythrose 4-phosphate + H2O <=> 2-Dehydro-3-deoxy-D-arabino-heptonate 7-phosphate + Orthophosphate (R01826, EC 2.5.1.54). Catalysed by 3-deoxy-7-phosphoheptulonate synthase: AUC43_15820.
Step 2: 2-Dehydro-3-deoxy-D-arabino-heptonate 7-phosphate => 3-Dehydroquinate. 2-Dehydro-3-deoxy-D-arabino-heptonate 7-phosphate <=> 3-Dehydroquinate + Orthophosphate (R03083, EC 4.2.3.4). Catalysed by 3-dehydroquinate synthase: AUC43_19335.
Step 3: 3-Dehydroquinate => 3-Dehydroshikimate. 3-Dehydroquinate <=> 3-Dehydroshikimate + H2O (R03084, EC 4.2.1.10). Catalysed by 3-dehydroquinate dehydratase II: AUC43_13335.
Step 4: 3-Dehydroshikimate => Shikimate. Reaction R02413. No gene is listed for this step.
Step 5: Shikimate => Shikimate 3-phosphate. ATP + Shikimate <=> ADP + Shikimate 3-phosphate (R02412, EC 2.7.1.71). Catalysed by shikimate kinase: AUC43_06005.
Step 6: Shikimate 3-phosphate => 5-O-(1-Carboxyvinyl)-3-phosphoshikimate. Phosphoenolpyruvate + Shikimate 3-phosphate <=> Orthophosphate + 5-O-(1-Carboxyvinyl)-3-phosphoshikimate (R03460, EC 2.5.1.19). Catalysed by 3-phosphoshikimate 1-carboxyvinyltransferase: AUC43_19330.
Step 7: 5-O-(1-Carboxyvinyl)-3-phosphoshikimate => Chorismate. 5-O-(1-Carboxyvinyl)-3-phosphoshikimate <=> Chorismate + Orthophosphate (R01714, EC 4.2.3.5). Catalysed by chorismate synthase: AUC43_06540.

## Arginine biosynthesis, glutamate => acetylcitrulline => arginine (module M00845, partly present)
Step 1: L-Glutamate => N-Acetyl-L-glutamate. Reaction R00259. No gene is listed for this step.
Step 2: N-Acetyl-L-glutamate => N-Acetyl-L-glutamate 5-phosphate. ATP + N-Acetyl-L-glutamate <=> ADP + N-Acetyl-L-glutamate 5-phosphate (R02649, EC 2.7.2.8). Catalysed by acetylglutamate kinase: AUC43_18990.
Step 3: N-Acetyl-L-glutamate 5-phosphate => N-Acetyl-L-glutamate 5-semialdehyde. N-Acetyl-L-glutamate 5-semialdehyde + Orthophosphate + NADP+ <=> N-Acetyl-L-glutamate 5-phosphate + NADPH + H+ (R03443, EC 1.2.1.38). Catalysed by N-acetyl-gamma-glutamyl-phosphate reductase: AUC43_19005.
Step 4: N-Acetyl-L-glutamate 5-semialdehyde => N-Acetylornithine. N-Acetylornithine + 2-Oxoglutarate <=> N-Acetyl-L-glutamate 5-semialdehyde + L-Glutamate (R02283, EC 2.6.1.11). Catalysed by acetylornithine/N-succinyldiaminopimelate aminotransferase: AUC43_19010.
Step 5: N-Acetylornithine + Carbamoyl phosphate => N-Acetyl-L-citrulline. Reaction R07245. No gene is listed for this step.
Step 6: N-Acetyl-L-citrulline => L-Citrulline. N-Acetyl-L-citrulline + H2O <=> Acetate + L-Citrulline (R09107, EC 3.5.1.16). Catalysed by acetylornithine deacetylase: AUC43_18985.
Step 7: L-Citrulline + L-Aspartate => N-(L-Arginino)succinate. ATP + L-Citrulline + L-Aspartate <=> AMP + Diphosphate + N-(L-Arginino)succinate (R01954, EC 6.3.4.5). Catalysed by argininosuccinate synthase: AUC43_19000.
Step 8: N-(L-Arginino)succinate => L-Arginine + Fumarate. N-(L-Arginino)succinate <=> Fumarate + L-Arginine (R01086, EC 4.3.2.1). Catalysed by argininosuccinate lyase: AUC43_18980.

## Phenylalanine biosynthesis, chorismate => phenylpyruvate => phenylalanine (module M00024, partly present)
Step 1: Chorismate <=> Prephenate (R01715, EC 5.4.99.5). Catalysed by chorismate mutase: AUC43_03120, AUC43_19345.
Step 2: Prephenate => Phenylpyruvate. Prephenate <=> Phenylpyruvate + H2O + CO2 (R01373, EC 4.2.1.51). Catalysed by prephenate dehydratase: AUC43_03135.
Step 3: Phenylpyruvate => L-Phenylalanine. L-Phenylalanine + 2-Oxoglutarate <=> Phenylpyruvate + L-Glutamate (R00694, EC 2.6.1.1, 2.6.1.9). Catalysed by aspartate aminotransferase: AUC43_00980, AUC43_12120, AUC43_14815, AUC43_16580; histidinol-phosphate aminotransferase: AUC43_14515.

## Tyrosine biosynthesis, chorismate => HPP => tyrosine (module M00025, partly present)
Step 1: Chorismate => Prephenate. Reaction R01715 (AUC43_03120, AUC43_19345), as in step 1 of module M00024.
Step 2: Prephenate => 3-(4-Hydroxyphenyl)pyruvate. Prephenate + NAD+ <=> 3-(4-Hydroxyphenyl)pyruvate + CO2 + NADH + H+ (R01728, EC 1.3.1.12). Catalysed by prephenate dehydrogenase: AUC43_03125.
Step 3: 3-(4-Hydroxyphenyl)pyruvate => L-Tyrosine. L-Tyrosine + 2-Oxoglutarate <=> 3-(4-Hydroxyphenyl)pyruvate + L-Glutamate (R00734, EC 2.6.1.1, 2.6.1.9). Catalysed by aspartate aminotransferase: AUC43_00980, AUC43_12120, AUC43_14815, AUC43_16580; histidinol-phosphate aminotransferase: AUC43_14515.

## Isoleucine biosynthesis, pyruvate => 2-oxobutanoate (module M00535, partly present)
Step 1: Pyruvate => (R)-2-Methylmalate. Reaction R07399. No gene is listed for this step.
Step 2: (R)-2-Methylmalate => 2-Methylmaleate. (R)-2-Methylmalate <=> 2-Methylmaleate + H2O (R03896, EC 4.2.1.35). Catalysed by 3-isopropylmalate/(R)-2-methylmalate dehydratase large subunit: AUC43_10145; 3-isopropylmalate/(R)-2-methylmalate dehydratase small subunit: AUC43_10150.
Step 3: 2-Methylmaleate => D-erythro-3-Methylmalate. 2-Methylmaleate + H2O <=> D-erythro-3-Methylmalate (R03898, EC 4.2.1.35). Catalysed by 3-isopropylmalate/(R)-2-methylmalate dehydratase large subunit: AUC43_10145; 3-isopropylmalate/(R)-2-methylmalate dehydratase small subunit: AUC43_10150.
Step 4: D-erythro-3-Methylmalate => 2-Oxobutanoate. 2-Oxobutanoate + CO2 + NADH + H+ <=> D-erythro-3-Methylmalate + NAD+ (R00994, EC 1.1.1.85). Catalysed by 3-isopropylmalate dehydrogenase: AUC43_10155.

## Serine biosynthesis, glycerate-3P => serine (module M00020, partly present)
Step 1: 3-Phospho-D-glycerate <=> 3-Phosphonooxypyruvate. 3-Phospho-D-glycerate + NAD+ <=> 3-Phosphonooxypyruvate + NADH + H+ (R01513, EC 1.1.1.95). Catalysed by D-3-phosphoglycerate dehydrogenase / 2-oxoglutarate reductase: AUC43_10895, AUC43_13470.
Step 2: 3-Phosphonooxypyruvate <=> O-Phospho-L-serine. O-Phospho-L-serine + 2-Oxoglutarate <=> 3-Phosphonooxypyruvate + L-Glutamate (R04173, EC 2.6.1.52). Catalysed by phosphoserine aminotransferase: AUC43_13330.
Step 3: O-Phospho-L-serine => L-Serine. Reaction R00582. No gene is listed for this step.

## Formaldehyde assimilation, ribulose monophosphate pathway (module M00345, partly present)
Step 1: D-Ribulose 5-phosphate + Formaldehyde <=> D-arabino-Hex-3-ulose 6-phosphate. Reaction R05338. No gene is listed for this step.
Step 2: D-arabino-Hex-3-ulose 6-phosphate <=> D-Fructose 6-phosphate. Reaction R05339. No gene is listed for this step.
Step 3: D-Fructose 6-phosphate <=> D-Fructose 1,6-bisphosphate. ATP + D-Fructose 6-phosphate <=> ADP + D-Fructose 1,6-bisphosphate (R00756, EC 2.7.1.11). Catalysed by 6-phosphofructokinase 1: AUC43_18760; 6-phosphofructokinase 2: AUC43_16945.
Step 4: D-Fructose 1,6-bisphosphate <=> D-Glyceraldehyde 3-phosphate. D-Fructose 1,6-bisphosphate <=> Glycerone phosphate + D-Glyceraldehyde 3-phosphate (R01068, EC 4.1.2.13). Catalysed by fructose-bisphosphate aldolase, class II: AUC43_08885; fructose-bisphosphate aldolase, class I: AUC43_09630.

## Further reactions
  L-Threonine => 2-Oxobutanoate. L-Threonine <=> 2-Oxobutanoate + Ammonia (R00996, EC 4.3.1.19). Catalysed by threonine dehydratase: AUC43_10135.
  L-Methionine => S-Adenosyl-L-methionine. Orthophosphate + Diphosphate + S-Adenosyl-L-methionine <=> ATP + L-Methionine + H2O (R00177, EC 2.5.1.6). Catalysed by S-adenosylmethionine synthetase: AUC43_05935.
  N-Acetylornithine => L-Ornithine. N-Acetylornithine + H2O <=> Acetate + L-Ornithine (R00669, EC 3.5.1.16). Catalysed by acetylornithine deacetylase: AUC43_18985.
  L-Arginine => L-Ornithine + Urea. L-Arginine + H2O <=> L-Ornithine + Urea (R00551, EC 3.5.3.1). Catalysed by arginase: AUC43_11475.
  L-Arogenate => L-Phenylalanine. L-Arogenate <=> L-Phenylalanine + H2O + CO2 (R00691, EC 4.2.1.51). Catalysed by prephenate dehydratase: AUC43_03135.
  D-Ribose 5-phosphate => 5-Phospho-alpha-D-ribose 1-diphosphate. ATP + D-Ribose 5-phosphate <=> AMP + 5-Phospho-alpha-D-ribose 1-diphosphate (R01049, EC 2.7.6.1). Catalysed by ribose-phosphate pyrophosphokinase: AUC43_00300.
  Pyruvate => Oxaloacetate. ATP + Pyruvate + HCO3- <=> ADP + Orthophosphate + Oxaloacetate (R00344, EC 6.4.1.1). Catalysed by pyruvate carboxylase: AUC43_15765.
  3-Methyl-2-oxobutanoic acid => alpha-Isopropylmalate. alpha-Isopropylmalate + CoA <=> Acetyl-CoA + 3-Methyl-2-oxobutanoic acid + H2O (R01213, EC 2.3.3.13). Catalysed by 2-isopropylmalate synthase: AUC43_10140.
  alpha-Isopropylmalate => (2R,3S)-3-Isopropylmalate. (2R,3S)-3-Isopropylmalate <=> alpha-Isopropylmalate (R10170, EC 4.2.1.33). Catalysed by 3-isopropylmalate/(R)-2-methylmalate dehydratase large subunit: AUC43_10145; 3-isopropylmalate/(R)-2-methylmalate dehydratase small subunit: AUC43_10150.
  (2R,3S)-3-Isopropylmalate => 4-Methyl-2-oxopentanoate. (2R,3S)-3-Isopropylmalate + NAD+ <=> 4-Methyl-2-oxopentanoate + CO2 + NADH + H+ (R10052, EC 1.1.1.85). Catalysed by 3-isopropylmalate dehydrogenase: AUC43_10155.
  L-Aspartate <=> Oxaloacetate. L-Aspartate + 2-Oxoglutarate <=> Oxaloacetate + L-Glutamate (R00355, EC 2.6.1.1). Catalysed by aspartate aminotransferase: AUC43_00980, AUC43_12120, AUC43_14815, AUC43_16580.
  L-Aspartate => L-Asparagine. ATP + L-Aspartate + Ammonia <=> AMP + Diphosphate + L-Asparagine (R00483, EC 6.3.1.1). Catalysed by aspartate--ammonia ligase: AUC43_10160.
  L-Aspartate => L-Asparagine. ATP + L-Aspartate + L-Glutamine + H2O <=> AMP + Diphosphate + L-Asparagine + L-Glutamate (R00578, EC 6.3.5.4). Catalysed by asparagine synthase (glutamine-hydrolysing): AUC43_19865.
  L-Glutamate => L-Glutamine. ATP + L-Glutamate + Ammonia <=> ADP + Orthophosphate + L-Glutamine (R00253, EC 6.3.1.2). Catalysed by glutamine synthetase: AUC43_14945.
  L-Glutamine => L-Glutamate. 2 L-Glutamate + NADP+ <=> L-Glutamine + 2-Oxoglutarate + NADPH + H+ (R00114, EC 1.4.1.13). Catalysed by glutamate synthase (NADPH) large chain: AUC43_10100; glutamate synthase (NADPH) small chain: gltD (AUC43_10095).
  L-Threonine <=> Glycine. L-Threonine <=> Glycine + Acetaldehyde (R00751, EC 4.1.2.48). Catalysed by threonine aldolase: AUC43_12030.
  Glycine <=> L-Serine. 5,10-Methylenetetrahydrofolate + Glycine + H2O <=> Tetrahydrofolate + L-Serine (R00945, EC 2.1.2.1). Catalysed by glycine hydroxymethyltransferase: glyA (AUC43_05095).
  L-Serine => Pyruvate. L-Serine <=> Pyruvate + Ammonia (R00220, EC 4.3.1.17, 4.3.1.19). Catalysed by L-serine dehydratase: AUC43_03610, AUC43_14375; threonine dehydratase: AUC43_10135.
  (S)-1-Pyrroline-5-carboxylate => L-Proline. L-Proline + NAD+ <=> (S)-1-Pyrroline-5-carboxylate + NADH + H+ (R01248, EC 1.5.1.2). Catalysed by pyrroline-5-carboxylate reductase: AUC43_11210.
  O-Phospho-L-serine => L-Cysteine. O-Phospho-L-serine + Hydrogen sulfide <=> L-Cysteine + Orthophosphate (R07274, EC 2.5.1.47). Catalysed by cysteine synthase: AUC43_00015.
  L-Phenylalanine => L-Tyrosine. Tetrahydrobiopterin + L-Phenylalanine + Oxygen <=> Dihydrobiopterin + L-Tyrosine + H2O (R01795, EC 1.14.16.1). Catalysed by phenylalanine-4-hydroxylase: AUC43_10645, AUC43_15815.
  L-Leucine <=> 4-Methyl-2-oxopentanoate. L-Leucine + 2-Oxoglutarate <=> 4-Methyl-2-oxopentanoate + L-Glutamate (R01090, EC 2.6.1.42). Catalysed by branched-chain amino acid aminotransferase: AUC43_10110, AUC43_10375, AUC43_17525.

## Modules complete in this genome
  Lysine biosynthesis, DAP aminotransferase pathway, aspartate => lysine (M00527)
  Valine/isoleucine biosynthesis, pyruvate => valine / 2-oxobutanoate => isoleucine (M00019)
  Cysteine biosynthesis, serine => cysteine (M00021)
  Tryptophan biosynthesis, chorismate => tryptophan (M00023)
  Cysteine biosynthesis, homocysteine + serine => cysteine (M00338)
  Citrate cycle, first carbon oxidation, oxaloacetate => 2-oxoglutarate (M00010)
  Glycolysis, core module involving three-carbon compounds (M00002)
  PRPP biosynthesis, ribose-5P => PRPP (M00005)
  Pentose phosphate pathway, non-oxidative phase, fructose-6P => ribose-5P (M00007)
  Proline biosynthesis, glutamate => proline (M00015)
  Threonine biosynthesis, aspartate => homoserine => threonine (M00018)
  Isoleucine biosynthesis, threonine => 2-oxobutanoate => isoleucine (M00570)
  Leucine biosynthesis, 2-oxoisovalerate => 2-oxoisocaproate (M00432)
